L-lysine biosynthesis III in Lachnospiraceae bacterium
Subsystem of Generated by homology with MetaCyc database (JunGeng/Microbiota-D3), a genome-scale metabolic model of Lachnospiraceae bacterium. It holds 6 reactions and 7 genes.

- L-aspartate 4-semialdehyde + pyruvate → (2S,4S)-4-hydroxy-2,3,4,5-tetrahydrodipicolinate + H+ + H2O in the system. 4-hydroxy-tetrahydrodipicolinate synthase (EC 4.3.3.7), encoded by WP_009255433.1 or WP_009255588.1. PMID 20503968.
- (2S,4S)-4-hydroxy-2,3,4,5-tetrahydrodipicolinate + NADH-P-OR-NOP + H+ → (S)-2,3,4,5-tetrahydrodipicolinate + NAD(P)+ + H2O in the system. 4-hydroxy-tetrahydrodipicolinate reductase (EC 1.17.1.8), encoded by WP_009255587.1. PMID 4378965.
- meso-diaminopimelate + NADP+ + H2O ⇌ ammonium + L-alpha-amino-epsilon-keto-pimelate + NADPH + H+ in the system. meso-diaminopimelate D-dehydrogenase;meso-diaminopimelate dehydrogenase (EC 1.4.1.16), encoded by WP_016360155.1.
- meso-diaminopimelate + H+ → CO2 + L-lysine in the system. diaminopimelate decarboxylase (EC 4.1.1.20), encoded by WP_009256495.1.
- ATP + L-aspartate → ADP + L-aspartyl-4-phosphate in the system. aspartate kinase;aspartokinase (EC 2.7.2.4), encoded by WP_009250865.1.
- L-aspartate 4-semialdehyde + NADP+ + phosphate ⇌ L-aspartyl-4-phosphate + NADPH + H+ in the system. aspartate semialdehyde dehydrogenase;aspartate-beta-semialdehyde dehydrogenase;aspartate-semialdehyde dehydrogenase (EC 1.2.1.11), encoded by WP_009252423.1.